# Metabolic pathways - Geobacter anodireducens (part 2 of 5)
KEGG pathway gao01100
Organism: Geobacter anodireducens (Prokaryotes > Bacteria > Thermodesulfobacteriota > Geobacter)
Genes are placed on KEGG's reference pathway by orthology. The organism may not use every step.
Only part of this genome's gene assignments is listed here.

Phosphatidylethanolamine (PE) biosynthesis, PA => PS => PE (module M00093, complete in this genome):
Step 3: Phosphatidylserine <=> Phosphatidylethanolamine. Phosphatidylserine <=> Phosphatidylethanolamine + CO2 (R02055, EC 4.1.1.65). Catalysed by phosphatidylserine decarboxylase: A2G06_07315.

Arginine biosynthesis, ornithine => arginine (module M00844, complete in this genome):
Step 1: Carbamoyl phosphate + L-Ornithine <=> L-Citrulline. Carbamoyl phosphate + L-Ornithine <=> Orthophosphate + L-Citrulline (R01398, EC 2.1.3.3). Catalysed by ornithine carbamoyltransferase: A2G06_15675.
Step 2: L-Citrulline + L-Aspartate <=> N-(L-Arginino)succinate. ATP + L-Citrulline + L-Aspartate <=> AMP + Diphosphate + N-(L-Arginino)succinate (R01954, EC 6.3.4.5). Catalysed by argininosuccinate synthase: A2G06_15670.
Step 3: N-(L-Arginino)succinate <=> L-Arginine + Fumarate. N-(L-Arginino)succinate <=> Fumarate + L-Arginine (R01086, EC 4.3.2.1). Catalysed by argininosuccinate lyase: A2G06_15655.

UDP-GlcA/GalA biosynthesis, UDP-Glc => UDP-GlcA => UDP-GalA (module M00999, complete in this genome):
Step 1: UDP-glucose <=> UDP-glucuronate. UDP-glucose + H2O + 2 NAD+ <=> UDP-glucuronate + 2 NADH + 2 H+ (R00286, EC 1.1.1.22). Catalysed by UDPglucose 6-dehydrogenase: A2G06_07820.
Step 2: UDP-glucuronate <=> UDP-D-galacturonate (R01385, EC 5.1.3.6). Catalysed by UDP-glucuronate 4-epimerase: A2G06_06115.

UDP-Galf biosynthesis, UDP-Glc => UDP-Galf (module M01004, complete in this genome):
Step 1: UDP-glucose <=> UDP-alpha-D-galactose (R00291, EC 5.1.3.2). Catalysed by UDP-glucose 4-epimerase: A2G06_06120, A2G06_07620, A2G06_14220.
Step 2: UDP-alpha-D-galactose <=> UDP-alpha-D-galactofuranose (R00505, EC 5.4.99.9). Catalysed by UDP-galactopyranose mutase: A2G06_09430.

Tetrahydrofolate biosynthesis, GTP => THF (module M00126, partly present):
Step 1: GTP <=> Formamidopyrimidine nucleoside triphosphate. GTP + H2O <=> Formamidopyrimidine nucleoside triphosphate (R00428, EC 3.5.4.16). Catalysed by GTP cyclohydrolase IB: A2G06_02255.
Step 2: Formamidopyrimidine nucleoside triphosphate <=> 2,5-Diaminopyrimidine nucleoside triphosphate. Formamidopyrimidine nucleoside triphosphate + H2O <=> 2,5-Diaminopyrimidine nucleoside triphosphate + Formate (R05046, EC 3.5.4.16). Catalysed by GTP cyclohydrolase IB: A2G06_02255.
Step 3: 2,5-Diaminopyrimidine nucleoside triphosphate <=> 2,5-Diamino-6-(5'-triphosphoryl-3',4'-trihydroxy-2'-oxopentyl)-amino-4-oxopyrimidine (R05048, EC 3.5.4.16). Catalysed by GTP cyclohydrolase IB: A2G06_02255.
Step 4: 2,5-Diamino-6-(5'-triphosphoryl-3',4'-trihydroxy-2'-oxopentyl)-amino-4-oxopyrimidine <=> 7,8-Dihydroneopterin 3'-triphosphate. 7,8-Dihydroneopterin 3'-triphosphate + H2O <=> 2,5-Diamino-6-(5'-triphosphoryl-3',4'-trihydroxy-2'-oxopentyl)-amino-4-oxopyrimidine (R04639, EC 3.5.4.16). Catalysed by GTP cyclohydrolase IB: A2G06_02255.
Step 5: 7,8-Dihydroneopterin 3'-triphosphate <=> Dihydroneopterin phosphate. Reaction R04638.
Step 6: Dihydroneopterin phosphate <=> 7,8-Dihydroneopterin. Reaction R04621.
Step 7: 7,8-Dihydroneopterin <=> 6-(Hydroxymethyl)-7,8-dihydropterin. Reaction R03504.
Step 8: 6-(Hydroxymethyl)-7,8-dihydropterin <=> 6-Hydroxymethyl-7,8-dihydropterin diphosphate. ATP + 6-(Hydroxymethyl)-7,8-dihydropterin <=> AMP + 6-Hydroxymethyl-7,8-dihydropterin diphosphate (R03503, EC 2.7.6.3). Catalysed by 2-amino-4-hydroxy-6-hydroxymethyldihydropteridine diphosphokinase: A2G06_14005.
Step 9: From the product of step 7: 6-(Hydroxymethyl)-7,8-dihydropterin <=> Dihydropteroate. 6-(Hydroxymethyl)-7,8-dihydropterin + 4-Aminobenzoate <=> Dihydropteroate + H2O (R03066, EC 2.5.1.15). Catalysed by dihydropteroate synthase: A2G06_07870.
Step 10: From the product of step 8: 6-Hydroxymethyl-7,8-dihydropterin diphosphate <=> Dihydropteroate. 6-Hydroxymethyl-7,8-dihydropterin diphosphate + 4-Aminobenzoate <=> Diphosphate + Dihydropteroate (R03067, EC 2.5.1.15). Catalysed by dihydropteroate synthase: A2G06_07870.
Step 11: Dihydropteroate <=> Dihydrofolate. ATP + Dihydropteroate + L-Glutamate <=> ADP + Orthophosphate + Dihydrofolate (R02237, EC 6.3.2.12, 6.3.2.17). Catalysed by dihydrofolate synthase / folylpolyglutamate synthase: A2G06_05660.
Step 12: Dihydrofolate <=> Tetrahydrofolate. Tetrahydrofolate + NAD+ <=> Dihydrofolate + NADH + H+ (R00936, EC 1.5.1.3). Catalysed by dihydrofolate reductase: A2G06_03005. Alternatively: Tetrahydrofolate + NADP+ <=> Dihydrofolate + NADPH + H+ (R00939, EC 1.5.1.3). Catalysed by dihydrofolate reductase: A2G06_03005.

De novo purine biosynthesis, PRPP + glutamine => IMP (module M00048, partly present):
Step 1: 5-Phospho-alpha-D-ribose 1-diphosphate + L-Glutamine <=> 5-Phosphoribosylamine. 5-Phosphoribosylamine + Diphosphate + L-Glutamate <=> L-Glutamine + 5-Phospho-alpha-D-ribose 1-diphosphate + H2O (R01072, EC 2.4.2.14). Catalysed by amidophosphoribosyltransferase: A2G06_08845.
Step 2: 5-Phosphoribosylamine <=> 5'-Phosphoribosylglycinamide. ATP + 5-Phosphoribosylamine + Glycine <=> ADP + Orthophosphate + 5'-Phosphoribosylglycinamide (R04144, EC 6.3.4.13). Catalysed by phosphoribosylamine---glycine ligase: A2G06_03190.
Step 3: 5'-Phosphoribosylglycinamide <=> 5'-Phosphoribosyl-N-formylglycinamide. 10-Formyltetrahydrofolate + 5'-Phosphoribosylglycinamide <=> Tetrahydrofolate + 5'-Phosphoribosyl-N-formylglycinamide (R04325, EC 2.1.2.2). Catalysed by phosphoribosylglycinamide formyltransferase 1: A2G06_08155.
Step 4: 5'-Phosphoribosyl-N-formylglycinamide <=> 2-(Formamido)-N1-(5'-phosphoribosyl)acetamidine. ATP + 5'-Phosphoribosyl-N-formylglycinamide + L-Glutamine + H2O <=> ADP + Orthophosphate + 2-(Formamido)-N1-(5'-phosphoribosyl)acetamidine + L-Glutamate (R04463, EC 6.3.5.3). Catalysed by phosphoribosylformylglycinamidine synthase subunit PurQ / glutaminase: A2G06_08850; phosphoribosylformylglycinamidine synthase subunit PurSL: A2G06_08855.
Step 5: 2-(Formamido)-N1-(5'-phosphoribosyl)acetamidine <=> Aminoimidazole ribotide. ATP + 2-(Formamido)-N1-(5'-phosphoribosyl)acetamidine <=> ADP + Orthophosphate + Aminoimidazole ribotide (R04208, EC 6.3.3.1). Catalysed by phosphoribosylformylglycinamidine cyclo-ligase: A2G06_08160.
Step 6: Aminoimidazole ribotide <=> 5-Carboxyamino-1-(5-phospho-D-ribosyl)imidazole. Reaction R07404.
Step 7: 5-Carboxyamino-1-(5-phospho-D-ribosyl)imidazole <=> 1-(5-Phospho-D-ribosyl)-5-amino-4-imidazolecarboxylate (R07405, EC 5.4.99.18). Catalysed by 5-(carboxyamino)imidazole ribonucleotide mutase: A2G06_05820.
Step 8: 1-(5-Phospho-D-ribosyl)-5-amino-4-imidazolecarboxylate <=> 1-(5'-Phosphoribosyl)-5-amino-4-(N-succinocarboxamide)-imidazole. ATP + 1-(5-Phospho-D-ribosyl)-5-amino-4-imidazolecarboxylate + L-Aspartate <=> ADP + Orthophosphate + 1-(5'-Phosphoribosyl)-5-amino-4-(N-succinocarboxamide)-imidazole (R04591, EC 6.3.2.6). Catalysed by phosphoribosylaminoimidazole-succinocarboxamide synthase: A2G06_06425.
Step 9: 1-(5'-Phosphoribosyl)-5-amino-4-(N-succinocarboxamide)-imidazole <=> 1-(5'-Phosphoribosyl)-5-amino-4-imidazolecarboxamide. 1-(5'-Phosphoribosyl)-5-amino-4-(N-succinocarboxamide)-imidazole <=> Fumarate + 1-(5'-Phosphoribosyl)-5-amino-4-imidazolecarboxamide (R04559, EC 4.3.2.2). Catalysed by adenylosuccinate lyase: A2G06_08865.
Step 10: 1-(5'-Phosphoribosyl)-5-amino-4-imidazolecarboxamide <=> 1-(5'-Phosphoribosyl)-5-formamido-4-imidazolecarboxamide. 10-Formyltetrahydrofolate + 1-(5'-Phosphoribosyl)-5-amino-4-imidazolecarboxamide <=> Tetrahydrofolate + 1-(5'-Phosphoribosyl)-5-formamido-4-imidazolecarboxamide (R04560, EC 2.1.2.3). Catalysed by phosphoribosylaminoimidazolecarboxamide formyltransferase / IMP cyclohydrolase: purH (A2G06_03185).
Step 11: 1-(5'-Phosphoribosyl)-5-formamido-4-imidazolecarboxamide <=> IMP. IMP + H2O <=> 1-(5'-Phosphoribosyl)-5-formamido-4-imidazolecarboxamide (R01127, EC 3.5.4.10). Catalysed by phosphoribosylaminoimidazolecarboxamide formyltransferase / IMP cyclohydrolase: purH.

Citrate cycle (TCA cycle, Krebs cycle) (module M00009, partly present):
Step 1: Acetyl-CoA + Oxaloacetate <=> Citrate. Reaction R00351.
Step 2: Citrate <=> Isocitrate. Citrate <=> cis-Aconitate + H2O (R01325, EC 4.2.1.3). Catalysed by aconitate hydratase 2 / 2-methylisocitrate dehydratase: A2G06_08725; aconitate hydratase A / 2-methylisocitrate dehydratase: A2G06_05325. Then: Isocitrate <=> cis-Aconitate + H2O (R01900, EC 4.2.1.3). Catalysed by aconitate hydratase 2 / 2-methylisocitrate dehydratase: A2G06_08725; aconitate hydratase A / 2-methylisocitrate dehydratase: A2G06_05325. Alternatively: Citrate <=> Isocitrate (R01324, EC 4.2.1.3). Catalysed by aconitate hydratase 2 / 2-methylisocitrate dehydratase: A2G06_08725; aconitate hydratase A / 2-methylisocitrate dehydratase: A2G06_05325.
Step 3: Isocitrate <=> 2-Oxoglutarate. Isocitrate + NADP+ <=> Oxalosuccinate + NADPH + H+ (R01899, EC 1.1.1.42). Catalysed by isocitrate dehydrogenase: A2G06_02520. Then: Oxalosuccinate <=> 2-Oxoglutarate + CO2 (R00268, EC 1.1.1.42). Catalysed by isocitrate dehydrogenase: A2G06_02520. Alternatively: Isocitrate + NADP+ <=> 2-Oxoglutarate + CO2 + NADPH + H+ (R00267, EC 1.1.1.42). Catalysed by isocitrate dehydrogenase: A2G06_02520.
Step 4: 2-Oxoglutarate + Enzyme N6-(lipoyl)lysine => [Dihydrolipoyllysine-residue succinyltransferase] S-succinyldihydrolipoyllysine. 2-Oxoglutarate + Thiamin diphosphate <=> 3-Carboxy-1-hydroxypropyl-ThPP + CO2 (R00621, EC 1.2.4.2). Catalysed by 2-oxoglutarate dehydrogenase E1 component: sucA (A2G06_05305). Then: 3-Carboxy-1-hydroxypropyl-ThPP + Enzyme N6-(lipoyl)lysine <=> [Dihydrolipoyllysine-residue succinyltransferase] S-succinyldihydrolipoyllysine + Thiamin diphosphate (R03316, EC 1.2.4.2). Catalysed by 2-oxoglutarate dehydrogenase E1 component: sucA. Alternatively: 2-Oxoglutarate + Enzyme N6-(lipoyl)lysine <=> [Dihydrolipoyllysine-residue succinyltransferase] S-succinyldihydrolipoyllysine + CO2 (R01700, EC 1.2.4.2). Catalysed by 2-oxoglutarate dehydrogenase E1 component: sucA.
Step 5: [Dihydrolipoyllysine-residue succinyltransferase] S-succinyldihydrolipoyllysine => Succinyl-CoA + Enzyme N6-(dihydrolipoyl)lysine. Succinyl-CoA + Enzyme N6-(dihydrolipoyl)lysine <=> CoA + [Dihydrolipoyllysine-residue succinyltransferase] S-succinyldihydrolipoyllysine (R02570, EC 2.3.1.61). Catalysed by 2-oxoglutarate dehydrogenase E2 component (dihydrolipoamide succinyltransferase): A2G06_05310.
Step 6: Enzyme N6-(dihydrolipoyl)lysine <=> Enzyme N6-(lipoyl)lysine. Reaction R07618 (A2G06_04580), as in step 4 of module M00307.
- Alternative to steps 4-5: 2-Oxoglutarate <=> Succinyl-CoA. 2 Reduced ferredoxin + Succinyl-CoA + CO2 + 2 H+ <=> 2 Oxidized ferredoxin + 2-Oxoglutarate + CoA (R01197, EC 1.2.7.11, 1.2.7.3). Catalysed by 2-oxoglutarate/2-oxoacid ferredoxin oxidoreductase subunit alpha: A2G06_07550; 2-oxoglutarate/2-oxoacid ferredoxin oxidoreductase subunit beta: A2G06_07555, A2G06_09645; 2-oxoglutarate ferredoxin oxidoreductase subunit delta: A2G06_07545, A2G06_09655; 2-oxoglutarate ferredoxin oxidoreductase subunit gamma: A2G06_07560, A2G06_09640.
Step 7: Succinyl-CoA <=> Succinate. ATP + Succinate + CoA <=> ADP + Orthophosphate + Succinyl-CoA (R00405, EC 6.2.1.5). Catalysed by succinyl-CoA synthetase alpha subunit: A2G06_11500; succinyl-CoA synthetase beta subunit: sucC (A2G06_11505).
Step 8: Succinate <=> Fumarate. Quinone + Succinate <=> Hydroquinone + Fumarate (R02164, EC 1.3.5.1). Catalysed by succinate dehydrogenase flavoprotein subunit: sdhA (A2G06_10925); succinate dehydrogenase iron-sulfur subunit: A2G06_10920; succinate dehydrogenase cytochrome b subunit: A2G06_10930.
Step 9: Fumarate <=> (S)-Malate. Reaction R01082.
Step 10: (S)-Malate <=> Oxaloacetate. Reaction R00342 or R00361.

Histidine biosynthesis, PRPP => histidine (module M00026, partly present):
Step 1: 5-Phospho-alpha-D-ribose 1-diphosphate <=> 1-(5-Phospho-D-ribosyl)-ATP. 1-(5-Phospho-D-ribosyl)-ATP + Diphosphate <=> ATP + 5-Phospho-alpha-D-ribose 1-diphosphate (R01071, EC 2.4.2.17). Catalysed by ATP phosphoribosyltransferase: A2G06_14590; ATP phosphoribosyltransferase regulatory subunit: A2G06_15470.
Step 2: 1-(5-Phospho-D-ribosyl)-ATP <=> Phosphoribosyl-AMP. 1-(5-Phospho-D-ribosyl)-ATP + H2O <=> Phosphoribosyl-AMP + Diphosphate (R04035, EC 3.6.1.31). Catalysed by phosphoribosyl-ATP pyrophosphohydrolase: A2G06_14555.
Step 3: Phosphoribosyl-AMP <=> 5-(5-Phospho-D-ribosylaminoformimino)-1-(5-phosphoribosyl)-imidazole-4-carboxamide. Phosphoribosyl-AMP + H2O <=> 5-(5-Phospho-D-ribosylaminoformimino)-1-(5-phosphoribosyl)-imidazole-4-carboxamide (R04037, EC 3.5.4.19). Catalysed by phosphoribosyl-AMP cyclohydrolase: A2G06_09340.
Step 4: 5-(5-Phospho-D-ribosylaminoformimino)-1-(5-phosphoribosyl)-imidazole-4-carboxamide <=> N-(5'-Phospho-D-1'-ribulosylformimino)-5-amino-1-(5''-phospho-D-ribosyl)-4-imidazolecarboxamide (R04640, EC 5.3.1.16). Catalysed by phosphoribosylformimino-5-aminoimidazole carboxamide ribotide isomerase: A2G06_14565.
Step 5: N-(5'-Phospho-D-1'-ribulosylformimino)-5-amino-1-(5''-phospho-D-ribosyl)-4-imidazolecarboxamide <=> D-erythro-1-(Imidazol-4-yl)glycerol 3-phosphate. N-(5'-Phospho-D-1'-ribulosylformimino)-5-amino-1-(5''-phospho-D-ribosyl)-4-imidazolecarboxamide + L-Glutamine <=> D-erythro-1-(Imidazol-4-yl)glycerol 3-phosphate + 1-(5'-Phosphoribosyl)-5-amino-4-imidazolecarboxamide + L-Glutamate (R04558, EC 4.3.2.10). Catalysed by imidazole glycerol-phosphate synthase subunit HisF: A2G06_12745, A2G06_14560; imidazole glycerol-phosphate synthase subunit HisH: hisH (A2G06_14570).
Step 6: D-erythro-1-(Imidazol-4-yl)glycerol 3-phosphate <=> 3-(Imidazol-4-yl)-2-oxopropyl phosphate. D-erythro-1-(Imidazol-4-yl)glycerol 3-phosphate <=> 3-(Imidazol-4-yl)-2-oxopropyl phosphate + H2O (R03457, EC 4.2.1.19). Catalysed by imidazoleglycerol-phosphate dehydratase: hisB (A2G06_14575).
Step 7: 3-(Imidazol-4-yl)-2-oxopropyl phosphate <=> L-Histidinol phosphate. L-Histidinol phosphate + 2-Oxoglutarate <=> 3-(Imidazol-4-yl)-2-oxopropyl phosphate + L-Glutamate (R03243, EC 2.6.1.9). Catalysed by histidinol-phosphate aminotransferase: A2G06_14580.
Step 8: L-Histidinol phosphate <=> L-Histidinol. Reaction R03013.
Step 9: L-Histidinol <=> L-Histidinal. L-Histidinol + NAD+ <=> L-Histidinal + NADH + H+ (R03012, EC 1.1.1.23). Catalysed by histidinol dehydrogenase: A2G06_14585.
Step 10: L-Histidinal <=> L-Histidine. L-Histidinal + H2O + NAD+ <=> L-Histidine + NADH + H+ (R01163, EC 1.1.1.23). Catalysed by histidinol dehydrogenase: A2G06_14585.

Cobalamin biosynthesis, cobyrinate a,c-diamide => cobalamin (module M00122, partly present):
Step 1: Cob(II)yrinate a,c diamide <=> Adenosyl cobyrinate a,c diamide. 2 ATP + 2 Cob(II)yrinate a,c diamide + [Reduced NADPH---hemoprotein reductase] <=> 2 Triphosphate + 2 Adenosyl cobyrinate a,c diamide + [Oxidized NADPH---hemoprotein reductase] (R12184, EC 2.5.1.17). Catalysed by cob(I)alamin adenosyltransferase: A2G06_09115, A2G06_13050.
Step 2: Adenosyl cobyrinate a,c diamide <=> Adenosyl cobyrinate hexaamide. Adenosyl cobyrinate a,c diamide + 4 L-Glutamine + 4 ATP + 4 H2O <=> Adenosyl cobyrinate hexaamide + 4 L-Glutamate + 4 Orthophosphate + 4 ADP (R05225, EC 6.3.5.10). Catalysed by adenosylcobyric acid synthase: A2G06_14075.
Step 3: Adenosyl cobyrinate hexaamide <=> Adenosyl cobinamide. ATP + Adenosyl cobyrinate hexaamide + (R)-1-Aminopropan-2-ol <=> ADP + Orthophosphate + Adenosyl cobinamide (R07302, EC 6.3.1.10). Catalysed by adenosylcobinamide-phosphate synthase: A2G06_14065.
Step 4: Adenosyl cobinamide <=> Adenosyl cobinamide phosphate. Adenosyl cobinamide + ATP <=> Adenosyl cobinamide phosphate + ADP (R05221, EC 2.7.1.156). Catalysed by adenosylcobinamide kinase / adenosylcobinamide-phosphate guanylyltransferase: A2G06_14165. Alternatively: Adenosyl cobinamide + GTP <=> Adenosyl cobinamide phosphate + GDP (R06558, EC 2.7.1.156). Catalysed by adenosylcobinamide kinase / adenosylcobinamide-phosphate guanylyltransferase: A2G06_14165.
- Alternative to steps 3-4: Adenosyl cobyrinate hexaamide <=> Adenosyl cobinamide phosphate. Adenosyl cobyrinate hexaamide + D-1-Aminopropan-2-ol O-phosphate + ATP <=> Adenosyl cobinamide phosphate + ADP + Orthophosphate (R06529, EC 6.3.1.10). Catalysed by adenosylcobinamide-phosphate synthase: A2G06_14065.
Step 5: Adenosyl cobinamide phosphate <=> Adenosine-GDP-cobinamide. Adenosyl cobinamide phosphate + GTP <=> Adenosine-GDP-cobinamide + Diphosphate (R05222, EC 2.7.7.62). Catalysed by adenosylcobinamide kinase / adenosylcobinamide-phosphate guanylyltransferase: A2G06_14165.
Step 6: New starting compound: Dimethylbenzimidazole <=> N1-(5-Phospho-alpha-D-ribosyl)-5,6-dimethylbenzimidazole. Reaction R04148.
Step 7: N1-(5-Phospho-alpha-D-ribosyl)-5,6-dimethylbenzimidazole <=> alpha-Ribazole. N1-(5-Phospho-alpha-D-ribosyl)-5,6-dimethylbenzimidazole + H2O <=> alpha-Ribazole + Orthophosphate (R04594, EC 3.1.3.73). Catalysed by alpha-ribazole phosphatase: A2G06_14150.
Step 8: Adenosine-GDP-cobinamide + alpha-Ribazole <=> Cobamide coenzyme. Cobamide coenzyme + GMP <=> Adenosine-GDP-cobinamide + alpha-Ribazole (R05223, EC 2.7.8.26). Catalysed by adenosylcobinamide-GDP ribazoletransferase: A2G06_14155.

Pimeloyl-ACP biosynthesis, BioC-BioH pathway, malonyl-ACP => pimeloyl-ACP (module M00572, partly present):
Step 1: Malonyl-[acyl-carrier protein] <=> Malonyl-[acp] methyl ester. S-Adenosyl-L-methionine + Malonyl-[acyl-carrier protein] <=> S-Adenosyl-L-homocysteine + Malonyl-[acp] methyl ester (R09543, EC 2.1.1.197). Catalysed by malonyl-CoA O-methyltransferase: A2G06_04435.
Step 2: Malonyl-[acp] methyl ester <=> 3-Ketoglutaryl-[acp] methyl ester. Malonyl-[acp] methyl ester + Malonyl-[acyl-carrier protein] <=> 3-Ketoglutaryl-[acp] methyl ester + CO2 + Acyl-carrier protein (R10115, EC 2.3.1.41). Catalysed by 3-oxoacyl-[acyl-carrier-protein] synthase I: A2G06_14920, A2G06_14980.
Step 3: 3-Ketoglutaryl-[acp] methyl ester <=> 3-Hydroxyglutaryl-[acp] methyl ester. 3-Ketoglutaryl-[acp] methyl ester + NADPH + H+ <=> 3-Hydroxyglutaryl-[acp] methyl ester + NADP+ (R10116, EC 1.1.1.100). Catalysed by 3-oxoacyl-[acyl-carrier protein] reductase: A2G06_02140, A2G06_08985.
Step 4: 3-Hydroxyglutaryl-[acp] methyl ester <=> Enoylglutaryl-[acp] methyl ester. 3-Hydroxyglutaryl-[acp] methyl ester <=> Enoylglutaryl-[acp] methyl ester + H2O (R10117, EC 4.2.1.59). Catalysed by 3-hydroxyacyl-[acyl-carrier-protein] dehydratase: A2G06_02125, A2G06_06010.
Step 5: Enoylglutaryl-[acp] methyl ester <=> Glutaryl-[acp] methyl ester. Enoylglutaryl-[acp] methyl ester + NADPH + H+ <=> Glutaryl-[acp] methyl ester + NADP+ (R10118, EC 1.3.1.10). Catalysed by enoyl-[acyl-carrier protein] reductase I: A2G06_11715.
Step 6: Glutaryl-[acp] methyl ester <=> 3-Ketopimeloyl-[acp] methyl ester. Glutaryl-[acp] methyl ester + Malonyl-[acyl-carrier protein] <=> 3-Ketopimeloyl-[acp] methyl ester + CO2 + Acyl-carrier protein (R10119, EC 2.3.1.41). Catalysed by 3-oxoacyl-[acyl-carrier-protein] synthase I: A2G06_14920, A2G06_14980.
Step 7: 3-Ketopimeloyl-[acp] methyl ester <=> 3-Hydroxypimeloyl-[acp] methyl ester. 3-Ketopimeloyl-[acp] methyl ester + NADPH + H+ <=> 3-Hydroxypimeloyl-[acp] methyl ester + NADP+ (R10120, EC 1.1.1.100). Catalysed by 3-oxoacyl-[acyl-carrier protein] reductase: A2G06_02140, A2G06_08985.
Step 8: 3-Hydroxypimeloyl-[acp] methyl ester <=> Enoylpimeloyl-[acp] methyl ester. 3-Hydroxypimeloyl-[acp] methyl ester <=> Enoylpimeloyl-[acp] methyl ester + H2O (R10121, EC 4.2.1.59). Catalysed by 3-hydroxyacyl-[acyl-carrier-protein] dehydratase: A2G06_02125, A2G06_06010.
Step 9: Enoylpimeloyl-[acp] methyl ester <=> Pimeloyl-[acyl-carrier protein] methyl ester. Enoylpimeloyl-[acp] methyl ester + NADPH + H+ <=> Pimeloyl-[acyl-carrier protein] methyl ester + NADP+ (R10122, EC 1.3.1.10). Catalysed by enoyl-[acyl-carrier protein] reductase I: A2G06_11715.
Step 10: Pimeloyl-[acyl-carrier protein] methyl ester <=> Pimeloyl-[acyl-carrier protein]. Reaction R09725.

KDO2-lipid A biosynthesis, Raetz pathway, LpxL-LpxM type (module M00060, partly present):
Step 1: UDP-N-acetyl-alpha-D-glucosamine <=> UDP-3-O-(3-hydroxytetradecanoyl)-N-acetylglucosamine. (3R)-3-Hydroxytetradecanoyl-[acyl-carrier protein] + UDP-N-acetyl-alpha-D-glucosamine <=> Acyl-carrier protein + UDP-3-O-(3-hydroxytetradecanoyl)-N-acetylglucosamine (R04567, EC 2.3.1.129). Catalysed by UDP-N-acetylglucosamine acyltransferase: A2G06_06015.
Step 2: UDP-3-O-(3-hydroxytetradecanoyl)-N-acetylglucosamine <=> UDP-3-O-(3-hydroxytetradecanoyl)-D-glucosamine. UDP-3-O-(3-hydroxytetradecanoyl)-N-acetylglucosamine + H2O <=> UDP-3-O-(3-hydroxytetradecanoyl)-D-glucosamine + Acetate (R04587, EC 3.5.1.108). Catalysed by UDP-3-O-[3-hydroxymyristoyl] N-acetylglucosamine deacetylase: A2G06_03795.
Step 3: UDP-3-O-(3-hydroxytetradecanoyl)-D-glucosamine <=> UDP-2,3-bis(3-hydroxytetradecanoyl)glucosamine. Reaction R04550.
Step 4: UDP-2,3-bis(3-hydroxytetradecanoyl)glucosamine <=> Lipid X. UDP-2,3-bis(3-hydroxytetradecanoyl)glucosamine + H2O <=> UMP + Lipid X (R04549, EC 3.6.1.54). Catalysed by UDP-2,3-diacylglucosamine hydrolase: A2G06_05265.
Step 5: UDP-2,3-bis(3-hydroxytetradecanoyl)glucosamine + Lipid X <=> Lipid A disaccharide. UDP-2,3-bis(3-hydroxytetradecanoyl)glucosamine + Lipid X <=> UDP + Lipid A disaccharide (R04606, EC 2.4.1.182). Catalysed by lipid-A-disaccharide synthase: A2G06_06030.
Step 6: Lipid A disaccharide <=> 2,3,2'3'-Tetrakis(3-hydroxytetradecanoyl)-D-glucosaminyl-1,6-beta-D-glucosamine 1,4'-bisphosphate. ATP + Lipid A disaccharide <=> ADP + 2,3,2'3'-Tetrakis(3-hydroxytetradecanoyl)-D-glucosaminyl-1,6-beta-D-glucosamine 1,4'-bisphosphate (R04657, EC 2.7.1.130). Catalysed by tetraacyldisaccharide 4'-kinase: A2G06_06045.
Step 7: 2,3,2'3'-Tetrakis(3-hydroxytetradecanoyl)-D-glucosaminyl-1,6-beta-D-glucosamine 1,4'-bisphosphate <=> 3-Deoxy-D-manno-octulosonyl-lipid IV(A). 2,3,2'3'-Tetrakis(3-hydroxytetradecanoyl)-D-glucosaminyl-1,6-beta-D-glucosamine 1,4'-bisphosphate + CMP-3-deoxy-D-manno-octulosonate <=> 3-Deoxy-D-manno-octulosonyl-lipid IV(A) + CMP (R04658, EC 2.4.99.12). Catalysed by 3-deoxy-D-manno-octulosonic-acid transferase: A2G06_06040.
Step 8: 3-Deoxy-D-manno-octulosonyl-lipid IV(A) <=> KDO2-lipid IVA. 3-Deoxy-D-manno-octulosonyl-lipid IV(A) + CMP-3-deoxy-D-manno-octulosonate <=> KDO2-lipid IVA + CMP (R05074, EC 2.4.99.13). Catalysed by 3-deoxy-D-manno-octulosonic-acid transferase: A2G06_06040.
Step 9: KDO2-lipid IVA <=> Lauroyl-KDO2-lipid IV(A). Dodecanoyl-[acyl-carrier protein] + KDO2-lipid IVA <=> Lauroyl-KDO2-lipid IV(A) + Acyl-carrier protein (R05146, EC 2.3.1.241). Catalysed by Kdo2-lipid IVA lauroyltransferase/acyltransferase: A2G06_16160.
Step 10: Lauroyl-KDO2-lipid IV(A) <=> KDO2-lipid A. Reaction R05075.

Methionine biosynthesis, aspartate => homoserine => methionine (module M00017, partly present):
Step 1: L-Aspartate <=> 4-Phospho-L-aspartate. Reaction R00480 (A2G06_07915), as in step 1 of module M00527.
Step 2: 4-Phospho-L-aspartate <=> L-Aspartate 4-semialdehyde. Reaction R02291 (A2G06_13585), as in step 2 of module M00527.
Step 3: L-Aspartate 4-semialdehyde <=> L-Homoserine. L-Homoserine + NAD+ <=> L-Aspartate 4-semialdehyde + NADH + H+ (R01773, EC 1.1.1.3). Catalysed by homoserine dehydrogenase: A2G06_08575. Alternatively: L-Homoserine + NADP+ <=> L-Aspartate 4-semialdehyde + NADPH + H+ (R01775, EC 1.1.1.3). Catalysed by homoserine dehydrogenase: A2G06_08575.
Step 4: L-Homoserine <=> O-Succinyl-L-homoserine. Succinyl-CoA + L-Homoserine <=> CoA + O-Succinyl-L-homoserine (R01777, EC 2.3.1.46). Catalysed by homoserine O-acetyltransferase/O-succinyltransferase: metX (A2G06_05235).
Step 5: O-Succinyl-L-homoserine <=> L-Cystathionine. Reaction R03260.
Step 6: From the product of step 3: L-Homoserine <=> O-Phospho-L-homoserine. Reaction R01771.
Step 7: O-Phospho-L-homoserine <=> L-Cystathionine. Reaction R13363.
Step 8: L-Cystathionine <=> L-Homocysteine. L-Cystathionine + H2O <=> L-Homocysteine + Ammonia + Pyruvate (R01286, EC 4.4.1.13). Catalysed by cysteine-S-conjugate beta-lyase: A2G06_11965.
Step 9: L-Homocysteine <=> L-Methionine. 5-Methyltetrahydrofolate + L-Homocysteine <=> Tetrahydrofolate + L-Methionine (R00946, EC 2.1.1.13). Catalysed by 5-methyltetrahydrofolate--homocysteine methyltransferase: A2G06_13775; methionine synthase / methylenetetrahydrofolate reductase (NADH): A2G06_13980.

C5 isoprenoid biosynthesis, non-mevalonate pathway (module M00096, partly present):
Step 1: D-Glyceraldehyde 3-phosphate + Pyruvate <=> 1-Deoxy-D-xylulose 5-phosphate. Pyruvate + D-Glyceraldehyde 3-phosphate <=> 1-Deoxy-D-xylulose 5-phosphate + CO2 (R05636, EC 2.2.1.7). Catalysed by 1-deoxy-D-xylulose-5-phosphate synthase: A2G06_03585, A2G06_08130.
Step 2: 1-Deoxy-D-xylulose 5-phosphate <=> 2-C-Methyl-D-erythritol 4-phosphate. Reaction R05688.
Step 3: 2-C-Methyl-D-erythritol 4-phosphate <=> 4-(Cytidine 5'-diphospho)-2-C-methyl-D-erythritol. 2-C-Methyl-D-erythritol 4-phosphate + CTP <=> 4-(Cytidine 5'-diphospho)-2-C-methyl-D-erythritol + Diphosphate (R05633, EC 2.7.7.60). Catalysed by 2-C-methyl-D-erythritol 4-phosphate cytidylyltransferase: A2G06_00425.
Step 4: 4-(Cytidine 5'-diphospho)-2-C-methyl-D-erythritol <=> 2-Phospho-4-(cytidine 5'-diphospho)-2-C-methyl-D-erythritol. 4-(Cytidine 5'-diphospho)-2-C-methyl-D-erythritol + ATP <=> 2-Phospho-4-(cytidine 5'-diphospho)-2-C-methyl-D-erythritol + ADP (R05634, EC 2.7.1.148). Catalysed by 4-diphosphocytidyl-2-C-methyl-D-erythritol kinase: A2G06_03450.
Step 5: 2-Phospho-4-(cytidine 5'-diphospho)-2-C-methyl-D-erythritol <=> 2-C-Methyl-D-erythritol 2,4-cyclodiphosphate. 2-Phospho-4-(cytidine 5'-diphospho)-2-C-methyl-D-erythritol <=> 2-C-Methyl-D-erythritol 2,4-cyclodiphosphate + CMP (R05637, EC 4.6.1.12). Catalysed by 2-C-methyl-D-erythritol 2,4-cyclodiphosphate synthase: A2G06_00430.
Step 6: 2-C-Methyl-D-erythritol 2,4-cyclodiphosphate <=> 1-Hydroxy-2-methyl-2-butenyl 4-diphosphate. 2-C-Methyl-D-erythritol 2,4-cyclodiphosphate + 2 Reduced ferredoxin <=> 1-Hydroxy-2-methyl-2-butenyl 4-diphosphate + H2O + 2 Oxidized ferredoxin (R08689, EC 1.17.7.1). Catalysed by (E)-4-hydroxy-3-methylbut-2-enyl-diphosphate synthase: A2G06_09705. Alternatively: 1-Hydroxy-2-methyl-2-butenyl 4-diphosphate + H2O + Oxidized flavodoxin <=> 2-C-Methyl-D-erythritol 2,4-cyclodiphosphate + Reduced flavodoxin (R10859, EC 1.17.7.3). Catalysed by (E)-4-hydroxy-3-methylbut-2-enyl-diphosphate synthase: A2G06_09705.
Step 7: 1-Hydroxy-2-methyl-2-butenyl 4-diphosphate <=> Isopentenyl diphosphate. 1-Hydroxy-2-methyl-2-butenyl 4-diphosphate + 2 Reduced ferredoxin + 2 H+ <=> Isopentenyl diphosphate + 2 Oxidized ferredoxin + H2O (R05884, EC 1.17.7.4). Catalysed by 4-hydroxy-3-methylbut-2-en-1-yl diphosphate reductase: A2G06_04545.
Step 8: Isopentenyl diphosphate <=> Dimethylallyl diphosphate. Reaction R01123.

Siroheme biosynthesis, glutamyl-tRNA => siroheme (module M00846, partly present):
Step 1: L-Glutamyl-tRNA(Glu) <=> (S)-4-Amino-5-oxopentanoate. L-Glutamyl-tRNA(Glu) + NADPH + H+ <=> (S)-4-Amino-5-oxopentanoate + tRNA(Glu) + NADP+ (R04109, EC 1.2.1.70). Catalysed by glutamyl-tRNA reductase: A2G06_15350.
Step 2: (S)-4-Amino-5-oxopentanoate <=> 5-Aminolevulinate. Reaction R02272.
Step 3: 5-Aminolevulinate <=> Porphobilinogen. 2 5-Aminolevulinate <=> Porphobilinogen + 2 H2O (R00036, EC 4.2.1.24). Catalysed by porphobilinogen synthase: A2G06_15760.
Step 4: Porphobilinogen <=> Hydroxymethylbilane. 4 Porphobilinogen + H2O <=> Hydroxymethylbilane + 4 Ammonia (R00084, EC 2.5.1.61). Catalysed by hydroxymethylbilane synthase: A2G06_15355.
Step 5: Hydroxymethylbilane <=> Uroporphyrinogen III. Hydroxymethylbilane <=> Uroporphyrinogen III + H2O (R03165, EC 4.2.1.75). Catalysed by uroporphyrinogen III methyltransferase / synthase: A2G06_15360.
Step 6: Uroporphyrinogen III <=> Precorrin 2. 2 S-Adenosyl-L-methionine + Uroporphyrinogen III <=> 2 S-Adenosyl-L-homocysteine + Precorrin 2 (R03194, EC 2.1.1.107). Catalysed by uroporphyrinogen III methyltransferase / synthase: A2G06_15360.
Step 7: Precorrin 2 <=> Sirohydrochlorin. Precorrin 2 + NAD+ <=> Sirohydrochlorin + NADH + H+ (R03947, EC 1.3.1.76). Catalysed by precorrin-2 dehydrogenase: A2G06_15340.
Step 8: Sirohydrochlorin <=> Siroheme. Siroheme + 2 H+ <=> Fe2+ + Sirohydrochlorin (R02864, EC 4.99.1.4). Catalysed by sirohydrochlorin ferrochelatase: A2G06_14115.

Shikimate pathway, phosphoenolpyruvate + erythrose-4P => chorismate (module M00022, partly present):
Step 1: Phosphoenolpyruvate + D-Erythrose 4-phosphate <=> 2-Dehydro-3-deoxy-D-arabino-heptonate 7-phosphate. Phosphoenolpyruvate + D-Erythrose 4-phosphate + H2O <=> 2-Dehydro-3-deoxy-D-arabino-heptonate 7-phosphate + Orthophosphate (R01826, EC 2.5.1.54). Catalysed by 3-deoxy-7-phosphoheptulonate synthase: A2G06_05890; 3-deoxy-7-phosphoheptulonate synthase: A2G06_00590, A2G06_14795.
Step 2: 2-Dehydro-3-deoxy-D-arabino-heptonate 7-phosphate <=> 3-Dehydroquinate. Reaction R03083.
Step 3: 3-Dehydroquinate <=> 3-Dehydroshikimate. 3-Dehydroquinate <=> 3-Dehydroshikimate + H2O (R03084, EC 4.2.1.10). Catalysed by 3-dehydroquinate dehydratase II: A2G06_06760.
Step 4: 3-Dehydroshikimate <=> Shikimate. Shikimate + NADP+ <=> 3-Dehydroshikimate + NADPH + H+ (R02413, EC 1.1.1.25). Catalysed by shikimate dehydrogenase: aroE (A2G06_09540).
Step 5: Shikimate <=> Shikimate 3-phosphate. ATP + Shikimate <=> ADP + Shikimate 3-phosphate (R02412, EC 2.7.1.71). Catalysed by shikimate kinase: A2G06_06740.
Step 6: Shikimate 3-phosphate <=> 5-O-(1-Carboxyvinyl)-3-phosphoshikimate. Phosphoenolpyruvate + Shikimate 3-phosphate <=> Orthophosphate + 5-O-(1-Carboxyvinyl)-3-phosphoshikimate (R03460, EC 2.5.1.19). Catalysed by 3-phosphoshikimate 1-carboxyvinyltransferase: A2G06_04535.
Step 7: 5-O-(1-Carboxyvinyl)-3-phosphoshikimate <=> Chorismate. 5-O-(1-Carboxyvinyl)-3-phosphoshikimate <=> Chorismate + Orthophosphate (R01714, EC 4.2.3.5). Catalysed by chorismate synthase: A2G06_06735.

Tryptophan biosynthesis, chorismate => tryptophan (module M00023, partly present):
Step 1: Chorismate <=> Anthranilate. Chorismate + Ammonia <=> Anthranilate + Pyruvate + H2O (R00985, EC 4.1.3.27). Catalysed by anthranilate synthase component II: A2G06_05600. Alternatively: Chorismate + L-Glutamine <=> Anthranilate + Pyruvate + L-Glutamate (R00986, EC 4.1.3.27). Catalysed by anthranilate synthase component II: A2G06_05600.
Step 2: Anthranilate <=> N-(5-Phospho-D-ribosyl)anthranilate. N-(5-Phospho-D-ribosyl)anthranilate + Diphosphate <=> Anthranilate + 5-Phospho-alpha-D-ribose 1-diphosphate (R01073, EC 2.4.2.18). Catalysed by anthranilate phosphoribosyltransferase: A2G06_05605.
Step 3: N-(5-Phospho-D-ribosyl)anthranilate <=> 1-(2-Carboxyphenylamino)-1-deoxy-D-ribulose 5-phosphate (R03509, EC 5.3.1.24). Catalysed by phosphoribosylanthranilate isomerase: A2G06_05620.
Step 4: 1-(2-Carboxyphenylamino)-1-deoxy-D-ribulose 5-phosphate <=> Indoleglycerol phosphate. 1-(2-Carboxyphenylamino)-1-deoxy-D-ribulose 5-phosphate <=> Indoleglycerol phosphate + CO2 + H2O (R03508, EC 4.1.1.48). Catalysed by indole-3-glycerol phosphate synthase: A2G06_05610.
Step 5: Indoleglycerol phosphate <=> L-Tryptophan. L-Serine + Indoleglycerol phosphate <=> L-Tryptophan + D-Glyceraldehyde 3-phosphate + H2O (R02722, EC 4.2.1.20). Catalysed by tryptophan synthase alpha chain: A2G06_05650; tryptophan synthase beta chain: A2G06_05630; tryptophan synthase beta chain: A2G06_05615.
